salinosporamide A biosynthesis in an organism or community that the file does not name
Subsystem of MAGs_co_5657 (ParkinsonLab/ChickenGIT_modeling), a genome-scale metabolic model of an organism or community that the file does not name. It holds 12 reactions and 2 genes.

1. Adenosine:phosphate alpha-D-ribosyltransferase (rxn01138_c0), EC 2.4.2.1
   Phosphate + Adenosine ⇌ Ribose 1-phosphate + Adenine  (cytosol)
   Genes: MAGs_co_5657_fna2_96657_97361
   KEGG R01561; MetaNetX MNXR103343

2. Deoxyadenosine:orthophosphate ribosyltransferase (rxn01859_c0), EC 2.4.2.1
   Phosphate + Deoxyadenosine ⇌ Adenine + deoxyribose-1-phosphate  (cytosol)
   Genes: MAGs_co_5657_fna2_96657_97361
   KEGG R02557; MetaNetX MNXR103344

3. Deoxyguanosine:orthophosphate ribosyltransferase (rxn01446_c0), EC 2.4.2.2, 2.4.2.4
   Phosphate + Deoxyguanosine ⇌ deoxyribose-1-phosphate + Guanine  (cytosol)
   Genes: MAGs_co_5657_fna2_96657_97361 or MAGs_co_5657_fna2_97388_98683
   KEGG R01969; MetaNetX MNXR103346

4. guanosine:phosphate alpha-D-ribosyltransferase (rxn01548_c0), EC 2.4.2.1
   Phosphate + Guanosine ⇌ Ribose 1-phosphate + Guanine  (cytosol)
   Genes: MAGs_co_5657_fna2_96657_97361
   KEGG R02147; MetaNetX MNXR103345

5. inosine:phosphate alpha-D-ribosyltransferase (rxn01358_c0), EC 2.4.2.1
   Phosphate + Inosine ⇌ Ribose 1-phosphate + HYXN  (cytosol)
   Genes: MAGs_co_5657_fna2_96657_97361
   KEGG R01863; MetaNetX MNXR103347

6. Deoxyinosine:orthophosphate ribosyltransferase (rxn01985_c0), EC 2.4.2.2, 2.4.2.4
   Phosphate + Deoxyinosine ⇌ deoxyribose-1-phosphate + HYXN  (cytosol)
   Genes: MAGs_co_5657_fna2_96657_97361 or MAGs_co_5657_fna2_97388_98683
   KEGG R02748; MetaNetX MNXR103348

7. deoxyuridine:orthophosphate 2-deoxy-D-ribosyltransferase (rxn01799_c0), EC 2.4.2.2, 2.4.2.4
   Phosphate + Deoxyuridine ⇌ Uracil + deoxyribose-1-phosphate  (cytosol)
   Genes: MAGs_co_5657_fna2_96657_97361 or MAGs_co_5657_fna2_97388_98683
   KEGG R02484; MetaNetX MNXR97818

8. purine-nucleoside:phosphate ribosyltransferase (rxn01684_c0), EC 2.4.2.1
   Phosphate + Nebularine ⇌ Ribose 1-phosphate + Purine  (cytosol)
   Genes: MAGs_co_5657_fna2_96657_97361
   KEGG R08368; MetaNetX MNXR103350

9. Chorismate pyruvatemutase (rxn01256_c0), EC 5.4.99.5
   Chorismate → Prephenate  (cytosol)
   KEGG R01715; MetaNetX MNXR96708

10. N-Ribosylnicotinamide:orthophosphate ribosyltransferase (rxn01646_c0), EC 2.4.2.1
   Phosphate + N-Ribosylnicotinamide → H+ + Ribose 1-phosphate + Nicotinamide  (cytosol)
   Genes: MAGs_co_5657_fna2_96657_97361
   KEGG R02294; MetaNetX MNXR103048

11. Nicotinate D-ribonucleoside:orthophosphate ribosyltransferase (rxn01647_c0), EC 2.4.2.1
   Phosphate + Nicotinate D-ribonucleoside → H+ + Ribose 1-phosphate + Niacin  (cytosol)
   Genes: MAGs_co_5657_fna2_96657_97361
   KEGG R02295; MetaNetX MNXR102011

12. Xanthosine:orthophosphate ribosyltransferase (rxn01649_c0), EC 2.4.2.1
   Phosphate + Xanthosine → Ribose 1-phosphate + XAN  (cytosol)
   Genes: MAGs_co_5657_fna2_96657_97361
   KEGG R02297; MetaNetX MNXR103349